One subsystem of Path2Models BMID000000141747, a genome-scale metabolic model of Prochlorococcus marinus (strain MIT 9301): 22 reactions and 19 genes.
The model assigns no subsystems; reactions are grouped by the KEGG pathway of their KEGG reaction, so a group may be only a fragment of its pathway. Arrows are two-way because the pipeline did not curate directions.

1. 3-Phospho-D-glycerate:NAD+ 2-oxidoreductase, EC 1.1.1.95
   H(+) + NADH(2-) + 3-phospho-hydroxypyruvate <=> 3-phospho-D-glycerate + NAD(+)  (intracellular)
   Genes: P9301_15401
   KEGG R01513

2. 2-Phospho-D-glycerate 2,3-phosphomutase, EC 5.4.2.1, 5.4.2.4
   3-phospho-D-glycerate <=> 2-phospho-D-glycerate  (intracellular)
   Genes: P9301_05411 or P9301_16241
   KEGG R01518

3. ATP:(R)-glycerate 3-phosphotransferase, EC 2.7.1.31
   H(+) + 3-phospho-D-glycerate + ADP <=> D-glycerate + ATP  (intracellular)
   Genes: P9301_08971
   KEGG R01514

4. L-Homoserine:NAD+ oxidoreductase, EC 1.1.1.3
   H(+) + NADH(2-) + L-aspartate 4-semialdehyde <=> L-homoserine zwitterion + NAD(+)  (intracellular)
   Genes: P9301_11571
   KEGG R01773

5. ATP:L-homoserine O-phosphotransferase, EC 2.7.1.39
   H(+) + O-phosphonato-L-homoserine(2-) + ADP <=> ATP + L-homoserine zwitterion  (intracellular)
   Genes: P9301_06211
   KEGG R01771

6. L-homoserine:NADP+ oxidoreductase, EC 1.1.1.3
   H(+) + L-aspartate 4-semialdehyde + NADPH <=> L-homoserine zwitterion + NADP(+)  (intracellular)
   Genes: P9301_11571
   KEGG R01775

7. L-Aspartate-4-semialdehyde:NADP+ oxidoreductase (phosphorylating), EC 1.2.1.11
   H(+) + 4-phosphonato-L-aspartic acid(2-) + NADPH <=> L-aspartate 4-semialdehyde + NADP(+) + phosphate  (intracellular)
   Genes: P9301_18441
   KEGG R02291

8. dihydrolipoylprotein:NAD+ oxidoreductase, EC 1.8.1.4
   H(+) + NADH(2-) + lipoylprotein <=> dihydrolipoylprotein + NAD(+)  (intracellular)
   Genes: P9301_14831
   KEGG R03815

9. S-aminomethyldihydrolipoylprotein:(6S)-tetrahydrofolate aminomethyltransferase (ammonia-forming), EC 2.1.2.10
   NH4(+) + dihydrolipoylprotein + (6R)-5,10-methylenetetrahydrofolate <=> (6S)-5,6,7,8-tetrahydrofolate + S(8)-aminomethyldihydrolipoylprotein  (intracellular)
   Genes: P9301_18781 or P9301_02811
   KEGG R04125

10. glycine:lipoylprotein oxidoreductase (decarboxylating and acceptor-aminomethylating), EC 1.4.4.2
   CO(2) + S(8)-aminomethyldihydrolipoylprotein <=> glycine + lipoylprotein  (intracellular)
   Genes: P9301_18581
   KEGG R03425

11. L-Serine:glyoxylate aminotransferase, EC 2.6.1.45
   L-serine + glyoxylate <=> glycine + 3-hydroxypyruvate  (intracellular)
   Genes: P9301_09401 or P9301_02811
   KEGG R00588

12. 5,10-Methylenetetrahydrofolate:glycine hydroxymethyltransferase, EC 2.1.2.1
   (6R)-5,10-methylenetetrahydrofolate + H2O + glycine <=> L-serine + (6S)-5,6,7,8-tetrahydrofolate  (intracellular)
   Genes: P9301_02811 or P9301_18781
   KEGG R00945

13. L-Serine:pyruvate aminotransferase, EC 2.6.1.51
   pyruvate + L-serine <=> L-alanine zwitterion + 3-hydroxypyruvate  (intracellular)
   Genes: P9301_09401
   KEGG R00585

14. L-serine ammonia-lyase, EC 4.2.1.13, 4.3.1.15, 4.3.1.17, 4.3.1.19
   NH4(+) + pyruvate <=> L-serine  (intracellular)
   Genes: P9301_09511
   KEGG R00220

15. L-serine hydro-lyase [adding 1-C-(indol-3-yl)glycerol 3-phosphate; L-tryptophan and glyceraldehyde-3-phosphate-forming], EC 4.2.1.20
   H2O + D-glyceraldehyde 3-phosphate + L-tryptophan zwitterion <=> L-serine + (1S,2R)-1-C-(indol-3-yl)glycerol 3-phosphate(2-)  (intracellular)
   Genes: P9301_01841 or P9301_05981
   KEGG R02722

16. glycine:oxygen oxidoreductase (deaminating), EC 1.4.3.19, 1.4.3.3
   H2O + glycine + dioxygen <=> NH4(+) + hydrogen peroxide + glyoxylate  (intracellular)
   Genes: P9301_18941 or P9301_09401
   KEGG R00366

17. Glycine:2-oxoglutarate aminotransferase, EC 2.6.1.4, 2.6.1.44
   2-oxoglutarate + glycine <=> glyoxylate + L-glutamate  (intracellular)
   Genes: P9301_09401 or P9301_18941
   KEGG R00372

18. Glycine:ferricytochrome-c oxidoreductase (deaminating), EC 1.4.2.1
   H2O + 2 ferricytochrome c + glycine <=> 2 H(+) + NH4(+) + 2 ferrocytochrome c + glyoxylate  (intracellular)
   Genes: P9301_09401 or P9301_18941
   KEGG R00364

19. L-threonine ammonia-lyase (2-oxobutanoate-forming), EC 4.3.1.19
   NH4(+) + 2-oxobutanoate <=> L-threonine zwitterion  (intracellular)
   Genes: P9301_09511
   KEGG R00996

20. O-phospho-L-homoserine phosphate-lyase (adding water;L-threonine-forming), EC 4.2.3.1, 4.2.99.2
   O-phosphonato-L-homoserine(2-) + H2O <=> L-threonine zwitterion + phosphate  (intracellular)
   Genes: P9301_19061
   KEGG R01466

21. ATP:L-aspartate 4-phosphotransferase, EC 2.7.2.4
   ATP + L-aspartate(1-) <=> 4-phosphonato-L-aspartic acid(2-) + ADP  (intracellular)
   Genes: P9301_18381
   KEGG R00480

22. Trimethylaminoacetate:L-homosysteine S-methyltransferase, EC 2.1.1.5
   homocysteine zwitterion + betaine <=> N,N-dimethylglycine zwitterion + L-methionine zwitterion  (intracellular)
   Genes: P9301_09821
   KEGG R02821

Genes: P9301_05411, P9301_16241, P9301_08971, P9301_09401, P9301_02811, P9301_15401, P9301_18381, P9301_18781, P9301_09511, P9301_18941, P9301_19061, P9301_18441, P9301_06211, P9301_18581, P9301_11571, P9301_14831, P9301_01841, P9301_05981, P9301_09821

Subsystem: Glycine, serine and threonine metabolism